GCA_036503815.1 (dienerlab/2026_strain_course): bisabolene biosynthesis (engineered)
Organism: an organism or community that the file does not name
4 reactions and 2 genes.

1. Isopentenyl-diphosphate delta3-delta2-isomerase (rxn00830_c0), EC 5.3.3.2
   Isopentenyldiphosphate <=> DMAPP  (cytosol)
   Genes: AP027764_1_878
   KEGG R01123; MetaNetX MNXR100796

2. Dimethylallyl-diphosphate:isopentenyl-diphosphate (rxn01213_c0), EC 2.5.1.1
   Isopentenyldiphosphate + DMAPP <=> PPi + H+ + Geranyldiphosphate  (cytosol)
   Genes: AP027764_1_3391
   KEGG R01658; MetaNetX MNXR97512

3. Geranyl-diphosphate:isopentenyl-diphosphate geranyltrans-transferase (rxn01466_c0), EC 2.5.1.10
   Isopentenyldiphosphate + Geranyldiphosphate => PPi + H+ + Farnesyldiphosphate  (cytosol)
   Genes: AP027764_1_3391
   KEGG R02003; MetaNetX MNXR99634

4. Isopentenyl phosphate isomerase (rxn13773_c0), EC 5.3.3.2
   Isopentenyl phosphate <=> DMAP  (cytosol)
   Genes: AP027764_1_878

Genes: AP027764_1_878, AP027764_1_3391